One subsystem of Path2Models BMID000000141096, a genome-scale metabolic model of Acinetobacter baumannii (strain AB0057): 2 reactions and 5 genes.
The model assigns no subsystems; reactions are grouped by the KEGG pathway of their KEGG reaction, so a group may be only a fragment of its pathway. Arrows are two-way because the pipeline did not curate directions.

1. R05506, EC 2.3.1.-, 2.3.1.16
   CoA + 3-oxo-3-phenylpropionyl-CoA <=> acetyl-CoA(4-) + benzoyl-CoA  (intracellular)
   Genes: AB57_0386 or AB57_1732 or AB57_2224

2. R05440, EC 1.14.12.-
   H(+) + NADH(2-) + ethylbenzene + dioxygen <=> cis-1,2-dihydro-3-ethylcatechol + NAD(+)  (intracellular)
   Genes: AB57_1021 or AB57_1026

Genes: AB57_0386, AB57_1732, AB57_2224, AB57_1021, AB57_1026

Subsystem: Ethylbenzene degradation